A KEGG organism pathway
Organism: Dermacentor silvarum (Eukaryotes > Animals > other Arthropods > Chelicerates) (part 9 of 10)
Genes are placed on KEGG's reference pathway by orthology. The organism may not use every step.

## Further reactions
* Cys-Gly <=> Glycine + L-Cysteine. Cys-Gly + H2O <=> L-Cysteine + Glycine (R00899, EC 3.4.11.1, 3.4.11.2). Catalysed by leucyl aminopeptidase: Dip-B (119434336); aminopeptidase N: 119456098, 119456312, 119456879, 119456883, 119461932, 119461935, 119463944, 119466616; cytosol aminopeptidase: 119458485.
* Glutathione <=> (5-L-Glutamyl)-L-amino acid. Glutathione + L-Amino acid <=> Cys-Gly + (5-L-Glutamyl)-L-amino acid (R01262, EC 2.3.2.2). Catalysed by gamma-glutamyltranspeptidase / glutathione hydrolase: 119437392, 119454426; gamma-glutamyltranspeptidase / glutathione hydrolase / leukotriene-C4 hydrolase: 119432453, 119432637, 119437764, 119444584, 119444973, 119445168, 119445213, 119445986, 119445987, 119446333, 119446768, 119446769, 119449103, 119449286, 119454006, 119454070, 119462179, 119466583.
* (5-L-Glutamyl)-L-amino acid <=> 5-Oxoproline. (5-L-Glutamyl)-L-amino acid <=> 5-Oxoproline + L-Amino acid (R03749, EC 4.3.2.9). Catalysed by gamma-glutamylcyclotransferase: 119432428.
* Glutathione <=> R-S-Glutathione. RX + Glutathione <=> Halide + R-S-Glutathione (R03522, EC 2.5.1.18). Catalysed by glutathione S-transferase: 119431336, 119444011, 119444013, 119444118, 119444119, 119444121, 119444409, 119444771, 119444774, 119444777, 119445279, 119445768, 119445769, 119445770, 119445772, 119445775, 119445776, 119445777, 119445778, 119445779, 119446055, 119446066, 119446067, 119446071, 119446072, 119446073, 119446254, 119456023, 119458813, 119461095, 119461098, 119461218, 119461219, 119461755, 119461761, 119462469, 119462485, 119462487, 119462870, 119466514, 125947394; glutathione S-transferase kappa 1: 119453268.
* R-S-Glutathione <=> R-S-Cysteinylglycine. R-S-Glutathione + H2O <=> R-S-Cysteinylglycine + L-Glutamate (R03916, EC 2.3.2.2). Catalysed by gamma-glutamyltranspeptidase / glutathione hydrolase: 119437392, 119454426; gamma-glutamyltranspeptidase / glutathione hydrolase / leukotriene-C4 hydrolase: 119432453, 119432637, 119437764, 119444584, 119444973, 119445168, 119445213, 119445986, 119445987, 119446333, 119446768, 119446769, 119449103, 119449286, 119454006, 119454070, 119462179, 119466583.
* R-S-Cysteinylglycine <=> S-Substituted L-cysteine. R-S-Cysteinylglycine + H2O <=> S-Substituted L-cysteine + Glycine (R04951, EC 3.4.11.1, 3.4.11.2). Catalysed by leucyl aminopeptidase: Dip-B; aminopeptidase N: 119456098, 119456312, 119456879, 119456883, 119461932, 119461935, 119463944, 119466616; cytosol aminopeptidase: 119458485.
* Glutathione disulfide <=> Glutathione. 2 Glutathione + NADP+ <=> Glutathione disulfide + NADPH + H+ (R00115, EC 1.8.1.7). Catalysed by glutathione reductase (NADPH): 119457978, 119457979.
* Glutathione <=> 5-Oxoproline + Cys-Gly. Glutathione <=> Cys-Gly + 5-Oxoproline (R11861, EC 4.3.2.7). Catalysed by glutathione-specific gamma-glutamylcyclotransferase: 119463404, 119464526.
* Glutathione disulfide <=> Glutathione. Hydrogen peroxide + 2 Glutathione <=> Glutathione disulfide + 2 H2O (R00274, EC 1.11.1.9). Catalysed by glutathione peroxidase: 119461541.
* Glutathione disulfide <=> Glutathione. Lipid hydroperoxide + 2 Glutathione <=> Lipid + Glutathione disulfide + 2 H2O (R03167, EC 1.11.1.12). Catalysed by phospholipid-hydroperoxide glutathione peroxidase: 119432506, Gtpx (119433848).
* Glutathione disulfide <=> Glutathione. 2 Glutathione + ROOH <=> Glutathione disulfide + H2O + ROH (R12578, EC 1.11.1.27). Catalysed by peroxiredoxin 6: 119437237, 119441735.
* Paragloboside <=> nLc5Cer. UDP-N-acetyl-D-glucosamine + Paragloboside <=> UDP + nLc5Cer (R05975, EC 2.4.1.149). Catalysed by beta-1,3-N-acetylglucosaminyltransferase 4: 119436449.
* IV2Fuc-nLc4Cer <=> III3,IV2Fuc-nLc4Cer. GDP-L-fucose + IV2Fuc-nLc4Cer <=> GDP + III3,IV2Fuc-nLc4Cer (R06095, EC 2.4.1.152). Catalysed by 4-galactosyl-N-acetylglucosaminide 3-alpha-L-fucosyltransferase: 119466642.
* Paragloboside <=> III3Fuc-nLc4Cer. GDP-L-fucose + Paragloboside <=> GDP + III3Fuc-nLc4Cer (R06025, EC 2.4.1.152). Catalysed by 4-galactosyl-N-acetylglucosaminide 3-alpha-L-fucosyltransferase: 119466642.
* Paragloboside <=> IV4Gala-nLc4-Cer. UDP-D-galactose + Paragloboside <=> UDP + IV4Gala-nLc4-Cer (R11375, EC 2.4.1.228). Catalysed by lactosylceramide 4-alpha-galactosyltransferase: 119439938, 119440329, 119449037, 119457468, 119462340, 119465378.
* Dolichyl diphosphate <=> Dolichyl phosphate. Dolichyl diphosphate + H2O <=> Dolichyl phosphate + Orthophosphate (R01004, EC 3.6.1.43). Catalysed by dolichyldiphosphatase: 119436980.
* Peptide <=> L-Proline. Peptide + H2O <=> L-Proline + Peptide (R00135, EC 3.4.11.5). Catalysed by cytosol aminopeptidase: 119458485.
* Pyridoxal <=> Pyridoxal phosphate. Pyridoxal phosphate + H2O <=> Pyridoxal + Orthophosphate (R00173, EC 3.1.3.74). Catalysed by pyridoxal phosphate phosphatase PHOSPHO2: 119442323.
* 4-Hydroxy-2-oxoglutarate <=> Glyoxylate. 4-Hydroxy-2-oxoglutarate <=> Pyruvate + Glyoxylate (R00470, EC 4.1.3.16). Catalysed by 4-hydroxy-2-oxoglutarate aldolase: 119442461.
* L-Asparagine <=> L-Aspartate. L-Asparagine + H2O <=> L-Aspartate + Ammonia (R00485, EC 3.5.1.1). Catalysed by L-asparaginase / beta-aspartyl-peptidase: 119458717.
* IDP <=> IMP. IDP + H2O <=> IMP + Orthophosphate (R00961, EC 3.6.1.6, 3.6.1.64). Catalysed by soluble calcium-activated nucleotidase 1: 119453293; U8 snoRNA-decapping enzyme: 119462911.
* ITP <=> IMP. ITP + H2O <=> IMP + Diphosphate (R00720, EC 3.6.1.66). Catalysed by XTP/dITP diphosphohydrolase: 119453795.
* ITP <=> IDP. ATP + IDP <=> ADP + ITP (R00722, EC 2.7.4.6). Catalysed by nucleoside-diphosphate kinase: nmdyn-D6, nmdyn-D7, 119449994, 119452933, 119452935.
* Ethanol <=> Acetaldehyde. Ethanol + NADP+ <=> Acetaldehyde + NADPH + H+ (R00746, EC 1.1.1.2). Catalysed by alcohol dehydrogenase (NADP+): 119458430.
* Ethanol <=> Acetaldehyde. Ethanol + NAD+ <=> Acetaldehyde + NADH + H+ (R00754, EC 1.1.1.1). Catalysed by S-(hydroxymethyl)glutathione dehydrogenase / alcohol dehydrogenase: 119436809, Fdh, 119439908.
* D-Sorbitol <=> D-Fructose. D-Sorbitol + NAD+ <=> D-Fructose + NADH + H+ (R00875, EC 1.1.1.14). Catalysed by L-iditol 2-dehydrogenase: 119466259.
* Dolichyl phosphate D-mannose <=> GDP-mannose + Dolichyl phosphate. GDP-mannose + Dolichyl phosphate <=> GDP + Dolichyl phosphate D-mannose (R01009, EC 2.4.1.83). Catalysed by dolichol-phosphate mannosyltransferase subunit 3: Dpm3 (119466016).
* D-Ribose <=> D-Ribose 5-phosphate. ATP + D-Ribose <=> ADP + D-Ribose 5-phosphate (R01051, EC 2.7.1.15). Catalysed by ribokinase: 119463396, 119463397.
* ADP-ribose <=> D-Ribose 5-phosphate. ADP-ribose + H2O <=> AMP + D-Ribose 5-phosphate (R01054, EC 3.6.1.13, 3.6.1.53). Catalysed by manganese-dependent ADP-ribose/CDP-alcohol diphosphatase: 119453708; ADP-ribose diphosphatase / 8-oxo-dGDP phosphatase / ADP-D-ribose pyrophosphorylase: 119465892; ADP-ribose diphosphatase: 119441814.
* Histamine <=> L-Histidine. L-Histidine <=> Histamine + CO2 (R01167, EC 4.1.1.22). Catalysed by histidine decarboxylase: Hdc (119456021).
* 2-Oxosuccinamate <=> Oxaloacetate. 2-Oxosuccinamate + H2O <=> Oxaloacetate + Ammonia (R00348, EC 3.5.1.3). Catalysed by omega-amidase: 119432015, 119466598.
* Acyl-[acyl-carrier protein] <=> trans-2,3-Dehydroacyl-[acyl-carrier protein]. Acyl-[acyl-carrier protein] + NADP+ <=> trans-2,3-Dehydroacyl-[acyl-carrier protein] + NADPH + H+ (R01404, EC 1.3.1.-). Catalysed by fatty acid synthase, animal type: 119444321, 119444325, 119444367, 119444470, 119445413, 119445414, 119453329, 119453373, 119453374, 119454055, 119454056, 119454112, 119454113, 119454267, 119454364; mitochondrial enoyl-[acyl-carrier protein] reductase / trans-2-enoyl-CoA reductase: 119461104.
* D-Xylose <=> D-Xylonolactone. D-Xylose + NADP+ <=> D-Xylonolactone + NADPH + H+ (R01430, EC 1.1.1.179). Catalysed by dihydrodiol dehydrogenase / D-xylose 1-dehydrogenase (NADP): 119455607, 119456492.
* D-Xylose <=> Xylitol. Xylitol + NADP+ <=> D-Xylose + NADPH + H+ (R01431, EC 1.1.1.21). Catalysed by aldehyde reductase: 119436631, 119456092, 119465116.
* Cob(I)alamin <=> Cobamide coenzyme. ATP + Cob(I)alamin <=> Triphosphate + Cobamide coenzyme (R01492, EC 2.5.1.17). Catalysed by cob(I)alamin adenosyltransferase: 119445611.
* Deoxycytidine <=> dCMP. dCMP + H2O <=> Deoxycytidine + Orthophosphate (R01664, EC 3.1.3.5, 3.1.3.89). Catalysed by 5'-nucleotidase: Nt5b, 119459099; 5'-deoxynucleotidase: 119461428; 5'-nucleotidase: 119440626, 119440656, 119440658, 119442340, 119442448, 119442449, 119448625, 119453927, 119454597, 119454600, 119454601, 119462552, 119462586.
* Butanoic acid <=> Butanoyl-CoA. ATP + Butanoic acid + CoA <=> AMP + Diphosphate + Butanoyl-CoA (R01176, EC 6.2.1.2). Catalysed by medium-chain acyl-CoA synthetase: 119453245.
* Pyridoxal <=> Pyridoxamine. Pyridoxamine + H2O + Oxygen <=> Pyridoxal + Ammonia + Hydrogen peroxide (R01710, EC 1.4.3.5). Catalysed by pyridoxamine 5'-phosphate oxidase: 119442759.
* Pyridoxal <=> Pyridoxine. Pyridoxine + Oxygen <=> Pyridoxal + Hydrogen peroxide (R01711, EC 1.4.3.5). Catalysed by pyridoxamine 5'-phosphate oxidase: 119442759.
* (R)-S-Lactoylglutathione <=> (R)-Lactate. (R)-S-Lactoylglutathione + H2O <=> Glutathione + (R)-Lactate (R01736, EC 3.1.2.6). Catalysed by hydroxyacylglutathione hydrolase: tzn (119453207).
* D-Sorbitol <=> alpha-D-Glucose. D-Sorbitol + NADP+ <=> alpha-D-Glucose + NADPH + H+ (R01787, EC 1.1.1.21). Catalysed by aldehyde reductase: 119436631, 119456092, 119465116.
* Sedoheptulose <=> Sedoheptulose 7-phosphate. ATP + Sedoheptulose <=> ADP + Sedoheptulose 7-phosphate (R01844, EC 2.7.1.14). Catalysed by sedoheptulokinase: 119435489, 119443717.
* D-Glucosamine <=> D-Glucosamine 6-phosphate. ATP + D-Glucosamine <=> ADP + D-Glucosamine 6-phosphate (R01961, EC 2.7.1.1). Catalysed by hexokinase: Hex-A, 119438550, 119461390, 119461404.
* Imidazole-4-acetaldehyde <=> Imidazole-4-acetate. Imidazole-4-acetaldehyde + NAD+ + H2O <=> Imidazole-4-acetate + NADH + H+ (R04065, EC 1.2.1.3). Catalysed by aldehyde dehydrogenase (NAD+): 119442476, 119442477, 119464424, 119465221; aldehyde dehydrogenase family 9 member A1: 119442151; aldehyde dehydrogenase family 7 member A1: Aldh7A1.
* N-Methylhistamine <=> Methylimidazole acetaldehyde. N-Methylhistamine + H2O + Oxygen <=> Methylimidazole acetaldehyde + Ammonia + Hydrogen peroxide (R04674, EC 1.4.3.4). Catalysed by monoamine oxidase: 119442062, 119442063, 119456512.
* Methylimidazole acetaldehyde <=> Methylimidazoleacetic acid. Methylimidazole acetaldehyde + NAD+ + H2O <=> Methylimidazoleacetic acid + NADH + H+ (R04996, EC 1.2.1.5). Catalysed by aldehyde dehydrogenase (NAD(P)+): Aldh-III.
* 5alpha-Pregnane-3,20-dione <=> Progesterone. 5alpha-Pregnane-3,20-dione + NADP+ <=> Progesterone + NADPH + H+ (R02208, EC 1.3.1.22). Catalysed by 3-oxo-5-alpha-steroid 4-dehydrogenase 3 / polyprenol reductase: 119436748, 119437645.
* Arachidonate <=> Phosphatidylcholine. Phosphatidylcholine + H2O <=> 1-Acyl-sn-glycero-3-phosphocholine + Arachidonate (R01317, EC 3.1.1.4). Catalysed by secretory phospholipase A2: 119436745, 119446856, 119455193, 119456292, 119456293, 119456424, 119466612, 119466613, 119466614, 119466615; calcium-independent phospholipase A2: 119434395, 119434490; HRAS-like suppressor 3: 119460979.
* Arachidonate <=> 14,15-EET. Arachidonate + Oxygen + NADPH + H+ <=> 14,15-EET + NADP+ + H2O (R07048, EC 1.14.14.1). Catalysed by cytochrome P450 family 2 subfamily C: 119449464, 119459204; cytochrome P450 family 2 subfamily J: 119441628, 119457522, 119461188, 119461547, 119462117.
* Arachidonate <=> 11,12-EET. Arachidonate + Oxygen + NADPH + H+ <=> 11,12-EET + NADP+ + H2O (R07050, EC 1.14.14.1). Catalysed by cytochrome P450 family 2 subfamily C: 119449464, 119459204; cytochrome P450 family 2 subfamily J: 119441628, 119457522, 119461188, 119461547, 119462117.
* Arachidonate <=> 8,9-EET. Arachidonate + Oxygen + NADPH + H+ <=> 8,9-EET + NADP+ + H2O (R07051, EC 1.14.14.1). Catalysed by cytochrome P450 family 2 subfamily C: 119449464, 119459204; cytochrome P450 family 2 subfamily J: 119441628, 119457522, 119461188, 119461547, 119462117.
* Arachidonate <=> 5,6-EET. Arachidonate + Oxygen + NADPH + H+ <=> 5,6-EET + NADP+ + H2O (R07052, EC 1.14.14.1). Catalysed by cytochrome P450 family 2 subfamily C: 119449464, 119459204; cytochrome P450 family 2 subfamily J: 119441628, 119457522, 119461188, 119461547, 119462117.
* Thromboxane A2 <=> Prostaglandin H2. Prostaglandin H2 <=> Thromboxane A2 (R02268, EC 5.3.99.5). Catalysed by thromboxane-A synthase: 119444283, 119450491, 119453378, 119454116, 119455651, 119455669, 119461578, 119462279, 119462280, 119462281.
* Nicotinamide-beta-riboside <=> Nicotinamide. Nicotinamide-beta-riboside + Orthophosphate <=> Nicotinamide + alpha-D-Ribose 1-phosphate (R02294, EC 2.4.2.1). Catalysed by purine-nucleoside phosphorylase: 119465300.
* Nicotinamide-beta-riboside <=> Nicotinamide D-ribonucleotide. Nicotinamide D-ribonucleotide + H2O <=> Nicotinamide-beta-riboside + Orthophosphate (R02323, EC 3.1.3.5). Catalysed by 5'-nucleotidase: Nt5b, 119459099; 5'-nucleotidase: 119440626, 119440656, 119440658, 119442340, 119442448, 119442449, 119448625, 119453927, 119454597, 119454600, 119454601, 119462552, 119462586.
* Nicotinamide D-ribonucleotide <=> NAD+. NAD+ + H2O <=> AMP + Nicotinamide D-ribonucleotide (R00103, EC 3.6.1.9). Catalysed by ectonucleotide pyrophosphatase/phosphodiesterase family member 1/3: 119431185.
* Nicotinamide D-ribonucleotide <=> NAD+. ATP + Nicotinamide D-ribonucleotide <=> Diphosphate + NAD+ (R00137, EC 2.7.7.1, 2.7.7.18). Catalysed by nicotinamide mononucleotide adenylyltransferase: Nmnat.
* Nicotinamide D-ribonucleotide <=> Nicotinamide. Nicotinamide D-ribonucleotide + Diphosphate <=> Nicotinamide + 5-Phospho-alpha-D-ribose 1-diphosphate (R01271, EC 2.4.2.12). Catalysed by nicotinamide phosphoribosyltransferase: 119461944.
* Nicotinamide-beta-riboside <=> Nicotinamide D-ribonucleotide. ATP + Nicotinamide-beta-riboside <=> ADP + Nicotinamide D-ribonucleotide (R02324, EC 2.7.1.22). Catalysed by nicotinamide/nicotinate riboside kinase: 119457801.
* Bilirubin <=> Biliverdin. Bilirubin + NAD+ <=> Biliverdin + NADH + H+ (R02391, EC 1.3.1.24). Catalysed by biliverdin reductase / flavin reductase: 119458384.
* Bilirubin <=> Biliverdin. Bilirubin + NADP+ <=> Biliverdin + NADPH + H+ (R02393, EC 1.3.1.24). Catalysed by biliverdin reductase / flavin reductase: 119458384.
* Cysteamine <=> Hypotaurine. Cysteamine + Oxygen <=> Hypotaurine (R02467, EC 1.13.11.19). Catalysed by cysteamine dioxygenase: 119446703.
* Deoxycytidine <=> Deoxyuridine. Deoxycytidine + H2O <=> Deoxyuridine + Ammonia (R02485, EC 3.5.4.5). Catalysed by cytidine deaminase: 119446823.
* Deoxyuridine <=> dUMP. ATP + Deoxyuridine <=> ADP + dUMP (R02099, EC 2.7.1.21). Catalysed by thymidine kinase: 119433793, 119453481.
* Deoxyuridine <=> dUMP. dUMP + H2O <=> Deoxyuridine + Orthophosphate (R02102, EC 3.1.3.5, 3.1.3.89). Catalysed by 5'-nucleotidase: Nt5b, 119459099; 5'-deoxynucleotidase: 119461428; 5'-nucleotidase: 119440626, 119440656, 119440658, 119442340, 119442448, 119442449, 119448625, 119453927, 119454597, 119454600, 119454601, 119462552, 119462586.
* Deoxyuridine <=> Uracil. Deoxyuridine + Orthophosphate <=> Uracil + 2-Deoxy-D-ribose 1-phosphate (R02484, EC 2.4.2.3, 2.4.2.1). Catalysed by uridine phosphorylase: 119453206, 119456524, 119457015; purine-nucleoside phosphorylase: 119465300.
* Cinnamoyl-CoA <=> trans-Cinnamate. ATP + trans-Cinnamate + CoA <=> AMP + Diphosphate + Cinnamoyl-CoA (R02255, EC 6.2.1.12). Catalysed by 4-coumarate--CoA ligase: 119430984, 119435396, 119435952, 119436273, 119442528, 119442529, 119449042, 119449051, 119449056, 119449057, 119449064, 119449070, 119450772, 119450778, 119450779, 119450780, 119450781, 119450782, 119450890, 119454092, 119456337, 119456786, 119458356, 119459158, 119461744, 119461747, 119461749, 119464797, 119466040, 119466640.
* (R)-Lactaldehyde <=> Methylglyoxal. (R)-Lactaldehyde + NAD+ <=> Methylglyoxal + NADH + H+ (R02527, EC 1.1.1.79). Catalysed by glyoxylate/hydroxypyruvate reductase: 119435602, 119437005.
* (R)-S-Lactoylglutathione <=> Methylglyoxal. (R)-S-Lactoylglutathione <=> Glutathione + Methylglyoxal (R02530, EC 4.4.1.5). Catalysed by lactoylglutathione lyase: Glo1 (119457817).
* Prostaglandin F2alpha <=> Prostaglandin E2. Prostaglandin F2alpha + NADP+ <=> Prostaglandin E2 + NADPH + H+ (R02581, EC 1.1.1.184, 1.1.1.189). Catalysed by carbonyl reductase 1: 119442254, 119442255, 119442256.
* Prostaglandin E2 <=> Prostaglandin H2. Prostaglandin H2 <=> Prostaglandin E2 (R02265, EC 5.3.99.3). Catalysed by microsomal prostaglandin-E synthase 2: Su(P) (119439734); cytosolic prostaglandin-E synthase: p23 (119443162).
* N-Trimethyl-2-aminoethylphosphonate <=> CMP-N-trimethyl-2-aminoethylphosphonate. CTP + N-Trimethyl-2-aminoethylphosphonate <=> Diphosphate + CMP-N-trimethyl-2-aminoethylphosphonate (R02590, EC 2.7.7.15). Catalysed by choline-phosphate cytidylyltransferase: 119441917, 119463578.
* CMP-N-trimethyl-2-aminoethylphosphonate <=> Diacylglyceryl-N-trimethyl-2-aminoethylphosphonate. CMP-N-trimethyl-2-aminoethylphosphonate + 1,2-Diacyl-sn-glycerol <=> CMP + Diacylglyceryl-N-trimethyl-2-aminoethylphosphonate (R04922, EC 2.7.8.2). Catalysed by choline/ethanolamine phosphotransferase: 119449909.
* beta-D-Fructose 2,6-bisphosphate <=> beta-D-Fructose 6-phosphate. beta-D-Fructose 2,6-bisphosphate + H2O <=> beta-D-Fructose 6-phosphate + Orthophosphate (R02731, EC 3.1.3.46). Catalysed by fructose-2,6-bisphosphatase: 119463612.
* beta-D-Fructose 6-phosphate <=> alpha-D-Glucose 6-phosphate. alpha-D-Glucose 6-phosphate <=> beta-D-Fructose 6-phosphate (R02740, EC 5.3.1.9). Catalysed by glucose-6-phosphate isomerase: Pgi.
* 2-Deoxy-D-ribose 1-phosphate <=> 2-Deoxy-D-ribose 5-phosphate (R02749, EC 5.4.2.7). Catalysed by phosphoglucomutase / phosphopentomutase: Pgm2a.
* 2-Deoxy-D-ribose 5-phosphate <=> D-Glyceraldehyde 3-phosphate. 2-Deoxy-D-ribose 5-phosphate <=> D-Glyceraldehyde 3-phosphate + Acetaldehyde (R01066, EC 4.1.2.4). Catalysed by deoxyribose-phosphate aldolase: Dera (119463339).
* 2-Deoxy-D-ribose 5-phosphate <=> Deoxyribose. 2-Deoxy-D-ribose 5-phosphate + ADP <=> Deoxyribose + ATP (R02750, EC 2.7.1.15). Catalysed by ribokinase: 119463396, 119463397.
* 3-Oxoacyl-[acyl-carrier protein] <=> (3R)-3-Hydroxyacyl-[acyl-carrier protein]. (3R)-3-Hydroxyacyl-[acyl-carrier protein] + NADP+ <=> 3-Oxoacyl-[acyl-carrier protein] + NADPH + H+ (R02767, EC 1.1.1.-). Catalysed by carbonyl reductase 4 / 3-oxoacyl-[acyl-carrier protein] reductase beta subunit: 119431391.
* (3R)-3-Hydroxyacyl-[acyl-carrier protein] <=> trans-2,3-Dehydroacyl-[acyl-carrier protein]. (3R)-3-Hydroxyacyl-[acyl-carrier protein] <=> trans-2,3-Dehydroacyl-[acyl-carrier protein] + H2O (R10208, EC 4.2.1.-). Catalysed by 3-hydroxyacyl-thioester dehydratase, animal type: 119457721.
* XTP <=> Xanthosine 5'-phosphate. XTP + H2O <=> Xanthosine 5'-phosphate + Diphosphate (R02720, EC 3.6.1.66). Catalysed by XTP/dITP diphosphohydrolase: 119453795.
* 5-Hydroxyindoleacetaldehyde <=> Serotonin. Serotonin + H2O + Oxygen <=> 5-Hydroxyindoleacetaldehyde + Ammonia + Hydrogen peroxide (R02908, EC 1.4.3.4). Catalysed by monoamine oxidase: 119442062, 119442063, 119456512.
* Pantetheine <=> Pantetheine 4'-phosphate. ATP + Pantetheine <=> ADP + Pantetheine 4'-phosphate (R02971, EC 2.7.1.33). Catalysed by type II pantothenate kinase: fbl.
* Leukotriene B4 <=> Leukotriene A4. Leukotriene A4 + H2O <=> Leukotriene B4 (R03057, EC 3.3.2.6). Catalysed by leukotriene-A4 hydrolase: 119466376.
* Leukotriene A4 <=> 5(S)-HPETE. 5(S)-HPETE <=> Leukotriene A4 + H2O (R03058, EC 1.13.11.34). Catalysed by arachidonate 5-lipoxygenase: 119449406.
* 5(S)-HPETE <=> Arachidonate. Arachidonate + Oxygen <=> 5(S)-HPETE (R01595, EC 1.13.11.34). Catalysed by arachidonate 5-lipoxygenase: 119449406.
* 5(S)-HPETE <=> 5(S)-HETE. 2 Glutathione + 5(S)-HPETE <=> Glutathione disulfide + 5(S)-HETE + H2O (R07034, EC 1.11.1.12). Catalysed by phospholipid-hydroperoxide glutathione peroxidase: 119432506, Gtpx.
* 4-Trimethylammoniobutanal <=> 4-Trimethylammoniobutanoate. 4-Trimethylammoniobutanal + NAD+ + H2O <=> 4-Trimethylammoniobutanoate + NADH + H+ (R03283, EC 1.2.1.3, 1.2.1.47). Catalysed by aldehyde dehydrogenase (NAD+): 119442476, 119442477, 119464424, 119465221; aldehyde dehydrogenase family 9 member A1: 119442151; aldehyde dehydrogenase family 7 member A1: Aldh7A1.
* 4-Trimethylammoniobutanoate <=> Carnitine. 4-Trimethylammoniobutanoate + 2-Oxoglutarate + Oxygen <=> Carnitine + Succinate + CO2 (R02397, EC 1.14.11.1). Catalysed by gamma-butyrobetaine dioxygenase: 119450837.
* Protein lysine <=> Procollagen 5-hydroxy-L-lysine. Protein lysine + 2-Oxoglutarate + Oxygen <=> Procollagen 5-hydroxy-L-lysine + Succinate + CO2 (R03376, EC 1.14.11.4). Catalysed by lysyl hydroxylase/galactosyltransferase/glucosyltransferase: Plod (119446574).
* Procollagen 5-hydroxy-L-lysine <=> 5-(D-Galactosyloxy)-L-lysine-procollagen. UDP-alpha-D-galactose + Procollagen 5-hydroxy-L-lysine <=> UDP + 5-(D-Galactosyloxy)-L-lysine-procollagen (R03380, EC 2.4.1.50). Catalysed by collagen beta-1,O-galactosyltransferase: 119436751; lysyl hydroxylase/galactosyltransferase/glucosyltransferase: Plod.
* L-Hydroxylysine <=> 5-Phosphooxy-L-lysine. GTP + L-Hydroxylysine <=> GDP + 5-Phosphooxy-L-lysine (R03378, EC 2.7.1.81). Catalysed by hydroxylysine kinase: 119461884.
* 1-(1-Alkenyl)-sn-glycero-3-phosphoethanolamine <=> sn-Glycero-3-phosphoethanolamine. 1-(1-Alkenyl)-sn-glycero-3-phosphoethanolamine + H2O <=> Aldehyde + sn-Glycero-3-phosphoethanolamine (R03415, EC 3.3.2.2). Catalysed by alkenylglycerophosphocholine hydrolase: 119450918.
* N6,N6,N6-Trimethyl-L-lysine <=> (3S)-3-Hydroxy-N6,N6,N6-trimethyl-L-lysine. N6,N6,N6-Trimethyl-L-lysine + 2-Oxoglutarate + Oxygen <=> (3S)-3-Hydroxy-N6,N6,N6-trimethyl-L-lysine + Succinate + CO2 (R03451, EC 1.14.11.8). Catalysed by trimethyllysine dioxygenase: 119455633.
* 1D-myo-Inositol 3,4,5,6-tetrakisphosphate <=> 1D-myo-Inositol 1,3,4,5,6-pentakisphosphate. ATP + 1D-myo-Inositol 3,4,5,6-tetrakisphosphate <=> ADP + 1D-myo-Inositol 1,3,4,5,6-pentakisphosphate (R03479, EC 2.7.1.134). Catalysed by inositol-1,3,4-trisphosphate 5/6-kinase / inositol-tetrakisphosphate 1-kinase: 119435525.
* Phylloquinone <=> Vitamin K1 epoxide. Phylloquinone + Oxidized dithiothreitol + H2O <=> Vitamin K1 epoxide + Dithiothreitol (R03511, EC 1.17.4.4). Catalysed by vitamin-K-epoxide reductase (warfarin-sensitive): Vkor (119446301).
* Vitamin K1 epoxide <=> Phylloquinol. Gla protein + Vitamin K1 epoxide + H2O <=> Gla protein precursor + Phylloquinol + CO2 + Oxygen (R05144, EC 4.1.1.90). Catalysed by vitamin K-dependent gamma-carboxylase: 119438165.
* 2-Hydroxyglutarate <=> 2-Oxoglutarate. 2-Hydroxyglutarate + FAD <=> 2-Oxoglutarate + FADH2 (R03534, EC 1.1.99.2). Catalysed by 2-hydroxyglutarate dehydrogenase: L2HGDH (119457594).
* Carbamate <=> Carbamoyl phosphate. ATP + Carbamate <=> ADP + Carbamoyl phosphate (R01395, EC 6.3.5.5). Catalysed by carbamoyl-phosphate synthase / aspartate carbamoyltransferase / dihydroorotase: rudimentary.
* L-Selenocysteine <=> L-Alanine + Hydrogen selenide. L-Selenocysteine + Reduced acceptor <=> Hydrogen selenide + L-Alanine + Acceptor (R03599, EC 4.4.1.16). Catalysed by selenocysteine lyase: 119446818.
* Hydrogen selenide <=> Selenophosphoric acid. ATP + Hydrogen selenide + H2O <=> AMP + Selenophosphoric acid + Orthophosphate (R03595, EC 2.7.9.3). Catalysed by selenide, water dikinase: 119433417, Sps1 (119466588).
* Selenophosphoric acid <=> L-Selenocysteinyl-tRNA(Sec). O-Phosphoseryl-tRNA(Sec) + Selenophosphoric acid + H2O <=> L-Selenocysteinyl-tRNA(Sec) + 2 Orthophosphate (R08224, EC 2.9.1.2). Catalysed by O-phospho-L-seryl-tRNASec:L-selenocysteinyl-tRNA synthase: 119457897.
* Linoleate <=> Phosphatidylcholine. Phosphatidylcholine + H2O <=> 1-Acyl-sn-glycero-3-phosphocholine + Linoleate (R07064, EC 3.1.1.4). Catalysed by secretory phospholipase A2: 119436745, 119446856, 119455193, 119456292, 119456293, 119456424, 119466612, 119466613, 119466614, 119466615; calcium-independent phospholipase A2: 119434395, 119434490; HRAS-like suppressor 3: 119460979.
* Glutaminyl-tRNA <=> L-Glutamine. ATP + L-Glutamine + tRNA(Gln) <=> AMP + Diphosphate + Glutaminyl-tRNA (R03652, EC 6.1.1.18). Catalysed by glutaminyl-tRNA synthetase: GlnRS (119431987).
* 2-Dehydro-3-deoxy-L-fuconate <=> L-Fuconate. L-Fuconate <=> 2-Dehydro-3-deoxy-L-fuconate + H2O (R03688, EC 4.2.1.68). Catalysed by L-fuconate dehydratase: 119465879.
* Aminoacetone <=> Methylglyoxal. Aminoacetone + H2O + Oxygen <=> Methylglyoxal + Ammonia + Hydrogen peroxide (R02529, EC 1.4.3.4). Catalysed by monoamine oxidase: 119442062, 119442063, 119456512.
* Tryparedoxin <=> Tryparedoxin disulfide. 2'-Deoxyribonucleoside diphosphate + Tryparedoxin disulfide + H2O <=> Ribonucleoside diphosphate + Tryparedoxin (R08363, EC 1.17.4.1). Catalysed by ribonucleoside-diphosphate reductase subunit M1: RnrL; ribonucleoside-diphosphate reductase subunit M2: RnrS.
* Protein lysine <=> Protein N6-methyl-L-lysine. Protein lysine + S-Adenosyl-L-methionine <=> Protein N6-methyl-L-lysine + S-Adenosyl-L-homocysteine (R03875, EC 2.1.1.354, 2.1.1.355, 2.1.1.356, 2.1.1.357, 2.1.1.359, 2.1.1.360, 2.1.1.361, 2.1.1.367, 2.1.1.60). Catalysed by [histone H3]-lysine4 N-trimethyltransferase ASH1L: ash1 (119442985); [histone H3]-lysine4 N-trimethyltransferase MLL1: 119455967; [histone H3]-lysine9 N-trimethyltransferase SUV39H: 119466006; [histone H3]-lysine9 N-trimethyltransferase EHMT: G9a (119433159); [histone H3]-lysine4 N-trimethyltransferase SETD1: Set1 (119445827); [histone H3]-lysine36 N-trimethyltransferase: Set2 (119442541); [histone H3]-lysine36 N-dimethyltransferase NSD2: NSD (119461384); [histone H3]-lysine4/36 N-trimethyltransferase SMYD: 119436593, 119438084; [histone H3]-lysine79 N-trimethyltransferase: gpp (119433513); [histone H4]-lysine20 N-methyltransferase SETD8: Set8 (119445842); [histone H3]-lysine27 N-trimethyltransferase EZH2: E(z) (119441781); [histone H3]-lysine36 N-dimethyltransferase SETMAR: 119444005, 119461862; calmodulin-lysine N-methyltransferase: 119464494; [histone H3]-lysine4 N-trimethyltransferase PRDM7/9: 119463764, 119463765; [histone H3]-lysine9 N-methyltransferase: 119445235.
* Protein N6-methyl-L-lysine <=> Protein N6,N6-dimethyl-L-lysine. S-Adenosyl-L-methionine + Protein N6-methyl-L-lysine <=> S-Adenosyl-L-homocysteine + Protein N6,N6-dimethyl-L-lysine (R04866, EC 2.1.1.354, 2.1.1.355, 2.1.1.356, 2.1.1.357, 2.1.1.359, 2.1.1.360, 2.1.1.362, 2.1.1.60). Catalysed by [histone H3]-lysine4 N-trimethyltransferase ASH1L: ash1; [histone H3]-lysine4 N-trimethyltransferase MLL1: 119455967; [histone H3]-lysine9 N-trimethyltransferase SUV39H: 119466006; [histone H3]-lysine9 N-trimethyltransferase EHMT: G9a; [histone H3]-lysine4 N-trimethyltransferase SETD1: Set1; [histone H3]-lysine36 N-trimethyltransferase: Set2; [histone H3]-lysine36 N-dimethyltransferase NSD2: NSD; [histone H3]-lysine4/36 N-trimethyltransferase SMYD: 119436593, 119438084; [histone H3]-lysine79 N-trimethyltransferase: gpp; [histone H4]-N-methyl-L-lysine20 N-methyltransferase: Hmt4-20 (119450535); [histone H3]-lysine27 N-trimethyltransferase EZH2: E(z); [histone H3]-lysine36 N-dimethyltransferase SETMAR: 119444005, 119461862; calmodulin-lysine N-methyltransferase: 119464494; [histone H3]-lysine4 N-trimethyltransferase PRDM7/9: 119463764, 119463765.
* Protein N6,N6-dimethyl-L-lysine <=> Protein N6,N6,N6-trimethyl-L-lysine. S-Adenosyl-L-methionine + Protein N6,N6-dimethyl-L-lysine <=> S-Adenosyl-L-homocysteine + Protein N6,N6,N6-trimethyl-L-lysine (R04867, EC 2.1.1.354, 2.1.1.355, 2.1.1.356, 2.1.1.359, 2.1.1.360, 2.1.1.366, 2.1.1.60). Catalysed by [histone H3]-lysine4 N-trimethyltransferase ASH1L: ash1; [histone H3]-lysine4 N-trimethyltransferase MLL1: 119455967; [histone H3]-lysine9 N-trimethyltransferase SUV39H: 119466006; [histone H3]-lysine9 N-trimethyltransferase EHMT: G9a; [histone H3]-N6,N6-dimethyl-lysine9 N-methyltransferase: 119440663, 119450321; [histone H3]-lysine4 N-trimethyltransferase SETD1: Set1; [histone H3]-lysine36 N-trimethyltransferase: Set2; [histone H3]-lysine36 N-dimethyltransferase NSD2: NSD; [histone H3]-lysine4/36 N-trimethyltransferase SMYD: 119436593, 119438084; [histone H3]-lysine79 N-trimethyltransferase: gpp; [histone H3]-lysine27 N-trimethyltransferase EZH2: E(z); calmodulin-lysine N-methyltransferase: 119464494; [histone H3]-lysine4 N-trimethyltransferase PRDM7/9: 119463764, 119463765.
* Glutaminyl-tRNA <=> L-Glutamyl-tRNA(Gln). Glutaminyl-tRNA + L-Glutamate + Orthophosphate + ADP <=> L-Glutamyl-tRNA(Gln) + L-Glutamine + ATP + H2O (R03905, EC 6.3.5.7). Catalysed by aspartyl-tRNA(Asn)/glutamyl-tRNA(Gln) amidotransferase subunit A: GatA (119442817); aspartyl-tRNA(Asn)/glutamyl-tRNA(Gln) amidotransferase subunit B: GatB (119449774).
* 3-Hydroxyisovaleryl-CoA <=> 3-Methylcrotonyl-CoA. 3-Hydroxyisovaleryl-CoA <=> 3-Methylcrotonyl-CoA + H2O (R04137, EC 4.2.1.17). Catalysed by enoyl-CoA hydratase: 119452891; enoyl-CoA hydratase / long-chain 3-hydroxyacyl-CoA dehydrogenase: Mtpalpha.
* 2-Acyl-1-alkyl-sn-glycero-3-phosphate <=> 1-Alkyl-2-acylglycerol. 2-Acyl-1-alkyl-sn-glycero-3-phosphate + H2O <=> 1-Alkyl-2-acylglycerol + Orthophosphate (R04162, EC 3.1.3.4). Catalysed by phospholipid phosphatase: 119431395, 119433060, 119433960, 119434561.
* Globoside <=> alpha-D-Galactosyl-(1->4)-beta-D-galactosyl-(1->4)-beta-D-glucosyl-(1<->1)-ceramide. alpha-D-Galactosyl-(1->4)-beta-D-galactosyl-(1->4)-beta-D-glucosyl-(1<->1)-ceramide + N-Acetyl-D-galactosamine <=> Globoside + H2O (R04184, EC 3.2.1.52). Catalysed by hexosaminidase: 119441529, 119446581, 119446582, 119446585, 119453929, 119453932, 119454603, 119461751, 119462407, 119462479.
* (2S,3S)-3-Hydroxy-2-methylbutanoyl-CoA <=> 2-Methylacetoacetyl-CoA. (2S,3S)-3-Hydroxy-2-methylbutanoyl-CoA + NAD+ <=> 2-Methylacetoacetyl-CoA + NADH + H+ (R04203, EC 1.1.1.178, 1.1.1.35). Catalysed by 3-hydroxyacyl-CoA dehydrogenase: 119436570; 3-hydroxyacyl-CoA dehydrogenase / 3-hydroxy-2-methylbutyryl-CoA dehydrogenase: scu (119461856).
* (2S,3S)-3-Hydroxy-2-methylbutanoyl-CoA <=> 2-Methylbut-2-enoyl-CoA. (2S,3S)-3-Hydroxy-2-methylbutanoyl-CoA <=> 2-Methylbut-2-enoyl-CoA + H2O (R04204, EC 4.2.1.17). Catalysed by enoyl-CoA hydratase: 119452891; enoyl-CoA hydratase / long-chain 3-hydroxyacyl-CoA dehydrogenase: Mtpalpha.
* 2-Methylbut-2-enoyl-CoA <=> (S)-2-Methylbutanoyl-CoA. (S)-2-Methylbutanoyl-CoA + Acceptor <=> 2-Methylbut-2-enoyl-CoA + Reduced acceptor (R03172, EC 1.3.8.1, 1.3.8.7). Catalysed by butyryl-CoA dehydrogenase: Arc42; acyl-CoA dehydrogenase: Mcad.
* 2-Aminoethylphosphonate <=> CMP-2-aminoethylphosphonate. CTP + 2-Aminoethylphosphonate <=> Diphosphate + CMP-2-aminoethylphosphonate (R04247, EC 2.7.7.14). Catalysed by ethanolamine-phosphate cytidylyltransferase: Pect.
* CMP-2-aminoethylphosphonate <=> Diacylglyceryl-2-aminoethylphosphonate. CMP-2-aminoethylphosphonate + 1,2-Diacyl-sn-glycerol <=> CMP + Diacylglyceryl-2-aminoethylphosphonate (R04920, EC 2.7.8.1). Catalysed by ethanolaminephosphotransferase: bbc, 119466083; choline/ethanolamine phosphotransferase: 119449909.
* O-1-Alk-1-enyl-2-acyl-sn-glycero-3-phosphoethanolamine <=> 1-Alkyl-2-acylglycerophosphoethanolamine. 1-Alkyl-2-acylglycerophosphoethanolamine + 2 Ferrocytochrome b5 + Oxygen + 2 H+ <=> O-1-Alk-1-enyl-2-acyl-sn-glycero-3-phosphoethanolamine + 2 Ferricytochrome b5 + 2 H2O (R04571, EC 1.14.19.77). Catalysed by plasmanylethanolamine desaturase: Kua (119435984).
* O-1-Alk-1-enyl-2-acyl-sn-glycero-3-phosphoethanolamine <=> 1-Alkenyl-2-acylglycerol. O-1-Alk-1-enyl-2-acyl-sn-glycero-3-phosphoethanolamine + CMP <=> 1-Alkenyl-2-acylglycerol + CDP-ethanolamine (R07384, EC 2.7.8.1). Catalysed by ethanolaminephosphotransferase: bbc, 119466083; choline/ethanolamine phosphotransferase: 119449909.

The pathway described above: Metabolic pathways - Dermacentor silvarum
KEGG pathway dsv01100
